Pathway: Nicotinate and nicotinamide metabolism - Acinetobacter sp. C32I
KEGG pathway accx00760
Organism: Acinetobacter sp. C32I
Derived from the reference map by orthology, which does not show that the pathway is active here.
Only part of this genome's gene assignments is listed here.
Class: Metabolism > Metabolism of cofactors and vitamins

## Reactions
Iminoaspartate => Quinolinate. Quinolinate + 2 H2O + Orthophosphate <=> Iminoaspartate + Glycerone phosphate (R04292, EC 2.5.1.72). Catalysed by quinolinate synthase: nadA (NDN13_10705).
Nicotinate D-ribonucleotide => Nicotinate D-ribonucleoside. Nicotinate D-ribonucleotide + H2O <=> Nicotinate D-ribonucleoside + Orthophosphate (R03346, EC 3.1.3.5). Catalysed by 5'/3'-nucleotidase: surE (NDN13_01105).
Deamino-NAD+ => Nicotinate D-ribonucleotide. Deamino-NAD+ + H2O <=> AMP + Nicotinate D-ribonucleotide (R03004, EC 3.6.1.22). Catalysed by NAD+ diphosphatase: nudC (NDN13_00120).
NAD+ => Nicotinamide D-ribonucleotide. NAD+ + H2O <=> AMP + Nicotinamide D-ribonucleotide (R00103, EC 3.6.1.22). Catalysed by NAD+ diphosphatase: nudC.
Nicotinamide D-ribonucleotide => Nicotinamide-beta-riboside. Nicotinamide D-ribonucleotide + H2O <=> Nicotinamide-beta-riboside + Orthophosphate (R02323, EC 3.1.3.5). Catalysed by 5'/3'-nucleotidase: surE.
